Pathway: 2-Oxocarboxylic acid metabolism - Peptacetobacter hiranonis
KEGG pathway phx01210
Organism: Peptacetobacter hiranonis (Prokaryotes > Bacteria > Clostridia > Peptacetobacter)
Derived from the reference map by orthology, which does not show that the pathway is active here.
Class: Pathway map

2-Oxocarboxylic acids, also called 2-oxo acids and alpha-keto acids, are the most elementary set of metabolites that includes pyruvate (2-oxopropanoate), 2-oxobutanoate, oxaloacetate (2-oxosuccinate) and 2-oxoglutarate. This diagram illustrates the architecture of chain extension and modification reaction modules for 2-oxocarboxylic acids. The chain extension module RM001 is a tricarboxylic pathway where acetyl-CoA derived carbon is used to extend the chain length by one. The chain modification modules RM002 (including RM032) and RM033, together with a reductive amination step (RC00006 or RC00036), generate basic and branched-chain amino acids, respectively. The modification module RM030 is used in the biosynthesis of glucosinolates, a class of plant secondary metabolites, for conversion to oxime followed by addition of thio-glucose moiety. Furthermore, the chain extension from 2-oxoadipate to 2-oxosuberate is followed by coenzyme B biosynthesis in methonogenic archaea.

Valine/isoleucine biosynthesis, pyruvate => valine / 2-oxobutanoate => isoleucine (module M00019, partly present):
Step 1: Pyruvate => (S)-2-Acetolactate. (S)-2-Acetolactate + CO2 <=> 2 Pyruvate (R00226, EC 2.2.1.6). Catalysed by acetolactate synthase I/II/III large subunit: ilvB (KGNDJEFE_02084); acetolactate synthase I/III small subunit: ilvH (KGNDJEFE_02087).
Step 2: (S)-2-Acetolactate <=> 3-Hydroxy-3-methyl-2-oxobutanoic acid (R05071, EC 1.1.1.86). Catalysed by ketol-acid reductoisomerase: ilvC (KGNDJEFE_02086).
Step 3: 3-Hydroxy-3-methyl-2-oxobutanoic acid => (R)-2,3-Dihydroxy-3-methylbutanoate. (R)-2,3-Dihydroxy-3-methylbutanoate + NADP+ <=> 3-Hydroxy-3-methyl-2-oxobutanoic acid + NADPH + H+ (R04440, EC 1.1.1.86). Catalysed by ketol-acid reductoisomerase: ilvC.
- Alternative to steps 2-3: (S)-2-Acetolactate => (R)-2,3-Dihydroxy-3-methylbutanoate. (R)-2,3-Dihydroxy-3-methylbutanoate + NADP+ <=> (S)-2-Acetolactate + NADPH + H+ (R04439, EC 1.1.1.86). Catalysed by ketol-acid reductoisomerase: ilvC.
Step 4: (R)-2,3-Dihydroxy-3-methylbutanoate => 3-Methyl-2-oxobutanoic acid. (R)-2,3-Dihydroxy-3-methylbutanoate <=> 3-Methyl-2-oxobutanoic acid + H2O (R04441, EC 4.2.1.9). Catalysed by dihydroxy-acid dehydratase: ilvD (KGNDJEFE_02085).
Step 5: 3-Methyl-2-oxobutanoic acid <=> L-Valine. Reaction R01214. No gene is listed for this step.
Step 6: New starting compound: 2-Oxobutanoate => (S)-2-Aceto-2-hydroxybutanoate. Pyruvate + 2-Oxobutanoate <=> (S)-2-Aceto-2-hydroxybutanoate + CO2 (R08648, EC 2.2.1.6). Catalysed by acetolactate synthase I/II/III large subunit: ilvB; acetolactate synthase I/III small subunit: ilvH.
Step 7: (S)-2-Aceto-2-hydroxybutanoate <=> (R)-3-Hydroxy-3-methyl-2-oxopentanoate (R05069, EC 1.1.1.86). Catalysed by ketol-acid reductoisomerase: ilvC.
Step 8: (R)-3-Hydroxy-3-methyl-2-oxopentanoate => (R)-2,3-Dihydroxy-3-methylpentanoate. (R)-2,3-Dihydroxy-3-methylpentanoate + NADP+ <=> (R)-3-Hydroxy-3-methyl-2-oxopentanoate + NADPH + H+ (R05068, EC 1.1.1.86). Catalysed by ketol-acid reductoisomerase: ilvC.
Step 9: (R)-2,3-Dihydroxy-3-methylpentanoate => (S)-3-Methyl-2-oxopentanoic acid. (R)-2,3-Dihydroxy-3-methylpentanoate <=> (S)-3-Methyl-2-oxopentanoic acid + H2O (R05070, EC 4.2.1.9). Catalysed by dihydroxy-acid dehydratase: ilvD.
Step 10: (S)-3-Methyl-2-oxopentanoic acid <=> L-Isoleucine. Reaction R02199. No gene is listed for this step.

Citrate cycle, first carbon oxidation, oxaloacetate => 2-oxoglutarate (module M00010, partly present):
Step 1: Oxaloacetate + Acetyl-CoA => Citrate. Reaction R00351. No gene is listed for this step.
Step 2: Citrate => Isocitrate. Citrate <=> cis-Aconitate + H2O (R01325, EC 4.2.1.3). Catalysed by aconitate hydratase: dmdA (KGNDJEFE_02030). Then: Isocitrate <=> cis-Aconitate + H2O (R01900, EC 4.2.1.3). Catalysed by aconitate hydratase: dmdA. Alternatively: Citrate <=> Isocitrate (R01324, EC 4.2.1.3). Catalysed by aconitate hydratase: dmdA.
Step 3: Isocitrate => 2-Oxoglutarate. Isocitrate + NAD+ <=> 2-Oxoglutarate + CO2 + NADH + H+ (R00709, EC 1.1.1.41). Catalysed by isocitrate dehydrogenase (NAD+): icd (KGNDJEFE_02029).

Further reactions:
- L-Aspartate => 4-Phospho-L-aspartate. ATP + L-Aspartate <=> ADP + 4-Phospho-L-aspartate (R00480, EC 2.7.2.4). Catalysed by aspartate kinase: lysC_1 (KGNDJEFE_01319), lysC_2 (KGNDJEFE_01477).
- 4-Phospho-L-aspartate => L-Aspartate 4-semialdehyde. L-Aspartate 4-semialdehyde + Orthophosphate + NADP+ <=> 4-Phospho-L-aspartate + NADPH + H+ (R02291, EC 1.2.1.11). Catalysed by aspartate-semialdehyde dehydrogenase: asd2 (KGNDJEFE_00600).
- Links 2-Oxoglutarate + L-Phenylalanine and L-Glutamate + Phenylpyruvate. L-Phenylalanine + 2-Oxoglutarate <=> Phenylpyruvate + L-Glutamate (R00694, EC 2.6.1.1). Catalysed by aspartate aminotransferase: KGNDJEFE_01469, KGNDJEFE_02351.
- Links 2-Oxoglutarate + L-Tyrosine and L-Glutamate + 3-(4-Hydroxyphenyl)pyruvate. L-Tyrosine + 2-Oxoglutarate <=> 3-(4-Hydroxyphenyl)pyruvate + L-Glutamate (R00734, EC 2.6.1.1). Catalysed by aspartate aminotransferase: KGNDJEFE_01469, KGNDJEFE_02351.
- 2-Oxoglutarate => Succinyl-CoA. 2 Reduced ferredoxin + Succinyl-CoA + CO2 + 2 H+ <=> 2 Oxidized ferredoxin + 2-Oxoglutarate + CoA (R01197, EC 1.2.7.11, 1.2.7.3). Catalysed by 2-oxoglutarate/2-oxoacid ferredoxin oxidoreductase subunit alpha: padG (KGNDJEFE_00336); 2-oxoglutarate/2-oxoacid ferredoxin oxidoreductase subunit beta: korB (KGNDJEFE_00337); 2-oxoglutarate ferredoxin oxidoreductase subunit delta: ndhI (KGNDJEFE_00335); 2-oxoglutarate ferredoxin oxidoreductase subunit gamma: porC (KGNDJEFE_00338).
- 2-Oxoadipate <=> L-2-Aminoadipate. L-2-Aminoadipate + 2-Oxoglutarate <=> 2-Oxoadipate + L-Glutamate (R01939, EC 2.6.1.39). Catalysed by 2-aminoadipate transaminase: lysN_1 (KGNDJEFE_00200).
- Pyruvate => Acetyl-CoA. 2 Reduced ferredoxin + Acetyl-CoA + CO2 + 2 H+ <=> 2 Oxidized ferredoxin + Pyruvate + CoA (R01196, EC 1.2.7.1, 1.2.7.11). Catalysed by 2-oxoglutarate/2-oxoacid ferredoxin oxidoreductase subunit alpha: padG; 2-oxoglutarate/2-oxoacid ferredoxin oxidoreductase subunit beta: korB; pyruvate-ferredoxin/flavodoxin oxidoreductase: por (KGNDJEFE_00798).
- Pyruvate => Acetyl-CoA. Pyruvate + CoA + Oxidized flavodoxin <=> Acetyl-CoA + CO2 + Reduced flavodoxin (R10866, EC 1.2.8.1). Catalysed by pyruvate-ferredoxin/flavodoxin oxidoreductase: por.
- Oxaloacetate <=> L-Aspartate. L-Aspartate + 2-Oxoglutarate <=> Oxaloacetate + L-Glutamate (R00355, EC 2.6.1.1). Catalysed by aspartate aminotransferase: KGNDJEFE_01469, KGNDJEFE_02351.
- L-Alanine <=> Pyruvate. L-Alanine + Glyoxylate <=> Pyruvate + Glycine (R00369, EC 2.6.1.-). Catalysed by 2-aminoadipate transaminase: lysN_1.

Modules complete in this genome:
- Pyruvate oxidation, pyruvate => acetyl-CoA (M00307)
